1,3-propanediol biosynthesis (engineered) in an organism or community that the file does not name
Subsystem of Fischerella-sp-NIES-3754 (paromita98/RECONSTRUCTION-OF-GENOME-SCALE-METABOLIC-MODEL), a genome-scale metabolic model of an organism or community that the file does not name. It holds 28 reactions and 5 genes.

1. ATP:D-glucose 6-phosphotransferase (rxn00216_c0), EC 2.7.1.1, 2.7.1.2
   D-Glucose + ATP -> H+ + ADP + D-glucose-6-phosphate  (cytosol)

2. D-glucose-6-phosphate aldose-ketose-isomerase (rxn00558_c0), EC 5.3.1.9
   D-glucose-6-phosphate <-> D-fructose-6-phosphate  (cytosol)
   Genes: NZ_AP017305_1_88318_89850

3. ATP:D-fructose-6-phosphate 1-phosphotransferase (rxn00545_c0), EC 2.7.1.11
   ATP + D-fructose-6-phosphate -> H+ + ADP + D-fructose-1,6-bisphosphate  (cytosol)
   Genes: NZ_AP017305_1_104814_105872 or NZ_AP017305_1_3705435_3704362

4. D-fructose-1,6-bisphosphate D-glyceraldehyde-3-phosphate-lyase (glycerone-phosphate-forming) (rxn00786_c0), EC 4.1.2.13, 4.1.2.7
   D-fructose-1,6-bisphosphate <-> Glycerone-phosphate + Glyceraldehyde3-phosphate  (cytosol)
   Genes: NZ_AP017305_1_3474520_3475569

5. sn-Glycerol-3-phosphate:NAD+ 2-oxidoreductase (rxn00611_c0), EC 1.1.1.94
   H+ + NADH + Glycerone-phosphate -> NAD + Glycerol-3-phosphate  (cytosol)
   Genes: NZ_AP017305_1_1297045_1297950

6. Sedoheptulose 1,7-bisphosphate D-glyceraldehyde-3-phosphate-lyase (rxn01334_c0), EC 4.1.2.13, 4.1.2.7
   Sedoheptulose 1,7-bisphosphate <-> Glycerone-phosphate + D-Erythrose4-phosphate  (cytosol)
   Genes: NZ_AP017305_1_3474520_3475569

7. D-Fructose 1-phosphate D-glyceraldehyde-3-phosphate-lyase (rxn01870_c0), EC 4.1.2.13, 4.1.2.7
   D-fructose-1-phosphate <-> Glycerone-phosphate + D-Glyceraldehyde  (cytosol)
   Genes: NZ_AP017305_1_3474520_3475569

8. beta-D-fructose-1,6-bisphosphate D-glyceraldehyde-3-phosphate-lyase (glycerone-phosphate-forming) (rxn15116_c0), EC 4.1.2.13, 4.1.2.7
   1,6-di-O-phosphonato-beta-D-fructofuranose <-> Glycerone-phosphate + Glyceraldehyde3-phosphate  (cytosol)
   Genes: NZ_AP017305_1_3474520_3475569

9. CTP:D-fructose-6-phosphate 1-phosphotransferase (rxn00554_c0), EC 2.7.1.11
   CTP + D-fructose-6-phosphate -> H+ + CDP + D-fructose-1,6-bisphosphate  (cytosol)
   Genes: NZ_AP017305_1_104814_105872 or NZ_AP017305_1_3705435_3704362

10. UTP:D-fructose-6-phosphate 1-phosphotransferase (rxn00556_c0), EC 2.7.1.11
   UTP + D-fructose-6-phosphate -> H+ + UDP + D-fructose-1,6-bisphosphate  (cytosol)
   Genes: NZ_AP017305_1_104814_105872 or NZ_AP017305_1_3705435_3704362

11. ITP:D-fructose-6-phosphate 1-phosphotransferase (rxn00557_c0), EC 2.7.1.11
   ITP + D-fructose-6-phosphate -> H+ + IDP + D-fructose-1,6-bisphosphate  (cytosol)
   Genes: NZ_AP017305_1_104814_105872 or NZ_AP017305_1_3705435_3704362

12. beta-D-Glucose 6-phosphate ketol-isomerase (rxn02380_c0), EC 5.3.1.9
   beta-D-Glucose 6-phosphate <-> D-fructose-6-phosphate  (cytosol)
   Genes: NZ_AP017305_1_88318_89850

13. alpha-D-Glucose 6-phosphate ketol-isomerase (rxn01977_c0), EC 5.3.1.9
   D-glucose-6-phosphate <-> beta-D-Glucose 6-phosphate  (cytosol)
   Genes: NZ_AP017305_1_88318_89850

14. ATP:beta-D-glucose 6-phosphotransferase (rxn01169_c0), EC 2.7.1.1, 2.7.1.2
   ATP + beta-D-Glucose -> H+ + ADP + beta-D-Glucose 6-phosphate  (cytosol)

15. ATP:Sedoheptulose 7-phosphate 1-phosphotransferase (rxn01343_c0), EC 2.7.1.11
   ATP + Sedoheptulose7-phosphate -> H+ + ADP + Sedoheptulose 1,7-bisphosphate  (cytosol)
   Genes: NZ_AP017305_1_104814_105872 or NZ_AP017305_1_3705435_3704362

16. CTP:Sedoheptulose 7-phosphate 1-phosphotransferase (rxn01346_c0), EC 2.7.1.11
   CTP + Sedoheptulose7-phosphate -> H+ + CDP + Sedoheptulose 1,7-bisphosphate  (cytosol)
   Genes: NZ_AP017305_1_104814_105872 or NZ_AP017305_1_3705435_3704362

17. UTP:Sedoheptulose 7-phosphate 1-phosphotransferase (rxn01347_c0), EC 2.7.1.11
   UTP + Sedoheptulose7-phosphate -> H+ + UDP + Sedoheptulose 1,7-bisphosphate  (cytosol)
   Genes: NZ_AP017305_1_104814_105872 or NZ_AP017305_1_3705435_3704362

18. ITP:Sedoheptulose 7-phosphate 1-phosphotransferase (rxn01348_c0), EC 2.7.1.11
   ITP + Sedoheptulose7-phosphate -> H+ + IDP + Sedoheptulose 1,7-bisphosphate  (cytosol)
   Genes: NZ_AP017305_1_104814_105872 or NZ_AP017305_1_3705435_3704362

19. ATP:D-tagatose-6-phosphate 1-phosphotransferase (rxn02314_c0), EC 2.7.1.11
   ATP + D-Tagatose 6-phosphate -> H+ + ADP + D-Tagatose 1,6-biphosphate  (cytosol)
   Genes: NZ_AP017305_1_104814_105872 or NZ_AP017305_1_3705435_3704362

20. CTP:D-Tagatose 6-phosphate 1-phosphotransferase (rxn02315_c0), EC 2.7.1.11
   CTP + D-Tagatose 6-phosphate -> H+ + CDP + D-Tagatose 1,6-biphosphate  (cytosol)
   Genes: NZ_AP017305_1_104814_105872 or NZ_AP017305_1_3705435_3704362

21. UTP:D-Tagatose 6-phosphate 1-phosphotransferase (rxn02316_c0), EC 2.7.1.11
   UTP + D-Tagatose 6-phosphate -> H+ + UDP + D-Tagatose 1,6-biphosphate  (cytosol)
   Genes: NZ_AP017305_1_104814_105872 or NZ_AP017305_1_3705435_3704362

22. ITP:D-Tagatose 6-phosphate 1-phosphotransferase (rxn02317_c0), EC 2.7.1.11
   ITP + D-Tagatose 6-phosphate -> H+ + IDP + D-Tagatose 1,6-biphosphate  (cytosol)
   Genes: NZ_AP017305_1_104814_105872 or NZ_AP017305_1_3705435_3704362

23. ATP:alpha-D-glucose 6-phosphotransferase (rxn15249_c0), EC 2.7.1.1, 2.7.1.2
   ATP + ALPHA-D-GLUCOSE -> H+ + ADP + 6-O-phosphonato-alpha-D-glucopyranose  (cytosol)

24. alpha-D-Glucose 6-phosphate ketol-isomerase (rxn15364_c0), EC 5.3.1.9
   6-O-phosphonato-alpha-D-glucopyranose <-> 6-O-phosphonato-beta-D-fructofuranose  (cytosol)
   Genes: NZ_AP017305_1_88318_89850

25. CTP:D-fructose-6-phosphate 1-phosphotransferase (rxn15063_c0), EC 2.7.1.11
   CTP + 6-O-phosphonato-beta-D-fructofuranose -> H+ + CDP + 1,6-di-O-phosphonato-beta-D-fructofuranose  (cytosol)
   Genes: NZ_AP017305_1_104814_105872 or NZ_AP017305_1_3705435_3704362

26. UTP:D-fructose-6-phosphate 1-phosphotransferase (rxn15065_c0), EC 2.7.1.11
   UTP + 6-O-phosphonato-beta-D-fructofuranose -> H+ + UDP + 1,6-di-O-phosphonato-beta-D-fructofuranose  (cytosol)
   Genes: NZ_AP017305_1_104814_105872 or NZ_AP017305_1_3705435_3704362

27. ITP:D-fructose-6-phosphate 1-phosphotransferase (rxn15066_c0), EC 2.7.1.11
   ITP + 6-O-phosphonato-beta-D-fructofuranose -> H+ + IDP + 1,6-di-O-phosphonato-beta-D-fructofuranose  (cytosol)
   Genes: NZ_AP017305_1_104814_105872 or NZ_AP017305_1_3705435_3704362

28. ATP:D-fructose-6-phosphate 1-phosphotransferase (rxn15493_c0), EC 2.7.1.11
   ATP + 6-O-phosphonato-beta-D-fructofuranose -> H+ + ADP + 1,6-di-O-phosphonato-beta-D-fructofuranose  (cytosol)
   Genes: NZ_AP017305_1_104814_105872 or NZ_AP017305_1_3705435_3704362